One subsystem of AGORA2 Bacillus cereus BAG2O 3, a genome-scale metabolic model of Bacillus cereus BAG2O 3, version 2.01: 5 reactions and 5 genes.

reaction | equation | compartment | EC | gene rule | PMID
CMP-N-acetylneuraminate:alpha-N-acetylneuraminyl-2,3-beta-D-galactoside alpha-2,8-N-acetylneuraminyltransferase | CMP-N-acetyl-beta-neuraminate(2-) + alpha-N-acetylneuraminosyl-(2->3)-beta-D-galactosyl-(1->4)-beta-D-glucosylceramide(1-) ⇌ CMP + GD3 + proton | cytosol | - | ICS_RS06960 | -
CMP-N-acetylneuraminate:alpha-N-acetylneuraminyl-2,3-beta-D-galactoside alpha-2,8-N-acetylneuraminyltransferase | alpha-N-Acetylneuraminyl-2,3-beta-D-galactosyl-R + CMP-N-acetyl-beta-neuraminate(2-) ⇌ alpha-N-Acetylneuraminyl-2,8-alpha-N-acetylneuraminyl-2,3-beta-D- galactosyl-R + CMP + proton | cytosol | - | ICS_RS06960 | -
Acylneuraminyl hydrolase | N-acetylneuraminate + GT1b ⇌ GQ1 + Water | cytosol | - | WP_016086663.1 or ICS_RS23020 or ICS_RS09260 | -
Acylneuraminyl hydrolase | N-acetylneuraminate + D-galactosyl-N-acylsphingosine + proton ⇌ N-Acetylneuraminyl-Galactosylceramide + Water | cytosol | - | ICS_RS23020 or ICS_RS09260 or WP_016086663.1 | -
D-Galactosyl-N-acetyl-D-galactosaminyl-(N-acetylneuraminyl)-D- galactosyl-D-glucosylceramide galactohydrolase | ganglioside GM1 + Water ⇌ N-Acetyl-D-galactosaminyl-1,4-beta-N-acetylneuraminyl-2,3-alpha-D- galactosyl-1,4-beta-D-glucosylceramide + D-Galactose | cytosol | - | ICS_RS16190 | -

Genes: ICS_RS06960, WP_016086663.1, ICS_RS23020, ICS_RS09260, ICS_RS16190

Subsystem: N-glycan degradation